Fatty acid metabolism - Symphalangus syndactylus (siamang) (part 1 of 2)
KEGG pathway ssyn01212
Organism: Symphalangus syndactylus (siamang) (Eukaryotes > Animals > Mammals > Primates)
Derived from the reference map by orthology, which does not show that the pathway is active here.
Class: Pathway map

[Fatty acid biosynthesis, elongation (module M00083, complete in this genome)]
1. Acetyl-[acyl-carrier protein] + Malonyl-[acyl-carrier protein] => Acetoacetyl-[acp]. Acetyl-[acyl-carrier protein] + Malonyl-[acyl-carrier protein] <=> Acetoacetyl-[acp] + CO2 + Acyl-carrier protein (R04355, EC 2.3.1.179, 2.3.1.85). Catalysed by fatty acid synthase, animal type: FASN (129461431), 129490686; 3-oxoacyl-[acyl-carrier-protein] synthase II: OXSM (129486118).
2. Acetoacetyl-[acp] => (3R)-3-Hydroxybutanoyl-[acyl-carrier protein]. (3R)-3-Hydroxybutanoyl-[acyl-carrier protein] + NADP+ <=> Acetoacetyl-[acp] + NADPH + H+ (R04533, EC 2.3.1.85, 1.1.1.-). Catalysed by fatty acid synthase, animal type: FASN, 129490686; carbonyl reductase 4 / 3-oxoacyl-[acyl-carrier protein] reductase beta subunit: CBR4 (129481225).
3. (3R)-3-Hydroxybutanoyl-[acyl-carrier protein] => But-2-enoyl-[acyl-carrier protein]. (3R)-3-Hydroxybutanoyl-[acyl-carrier protein] <=> But-2-enoyl-[acyl-carrier protein] + H2O (R04428, EC 2.3.1.85, 4.2.1.-). Catalysed by fatty acid synthase, animal type: FASN, 129490686; 3-hydroxyacyl-thioester dehydratase, animal type: HTD2 (129479650).
4. But-2-enoyl-[acyl-carrier protein] => Butyryl-[acp]. Butyryl-[acp] + NADP+ <=> But-2-enoyl-[acyl-carrier protein] + NADPH + H+ (R04430, EC 2.3.1.85, 1.3.1.-). Catalysed by fatty acid synthase, animal type: FASN, 129490686; mitochondrial enoyl-[acyl-carrier protein] reductase / trans-2-enoyl-CoA reductase: MECR (129472019).
5. Butyryl-[acp] + Malonyl-[acyl-carrier protein] => 3-Oxohexanoyl-[acp]. Butyryl-[acp] + Malonyl-[acyl-carrier protein] <=> 3-Oxohexanoyl-[acp] + CO2 + Acyl-carrier protein (R04952, EC 2.3.1.179, 2.3.1.85). Catalysed by fatty acid synthase, animal type: FASN, 129490686; 3-oxoacyl-[acyl-carrier-protein] synthase II: OXSM.
6. 3-Oxohexanoyl-[acp] => (3R)-3-Hydroxyhexanoyl-[acyl-carrier protein]. (3R)-3-Hydroxyhexanoyl-[acyl-carrier protein] + NADP+ <=> 3-Oxohexanoyl-[acp] + NADPH + H+ (R04953, EC 2.3.1.85, 1.1.1.-). Catalysed by fatty acid synthase, animal type: FASN, 129490686; carbonyl reductase 4 / 3-oxoacyl-[acyl-carrier protein] reductase beta subunit: CBR4.
7. (3R)-3-Hydroxyhexanoyl-[acyl-carrier protein] => trans-Hex-2-enoyl-[acp]. (3R)-3-Hydroxyhexanoyl-[acyl-carrier protein] <=> trans-Hex-2-enoyl-[acp] + H2O (R04954, EC 2.3.1.85, 4.2.1.-). Catalysed by fatty acid synthase, animal type: FASN, 129490686; 3-hydroxyacyl-thioester dehydratase, animal type: HTD2.
8. trans-Hex-2-enoyl-[acp] => Hexanoyl-[acp]. Hexanoyl-[acp] + NADP+ <=> trans-Hex-2-enoyl-[acp] + NADPH + H+ (R04956, EC 2.3.1.85, 1.3.1.-). Catalysed by fatty acid synthase, animal type: FASN, 129490686; mitochondrial enoyl-[acyl-carrier protein] reductase / trans-2-enoyl-CoA reductase: MECR.
9. Hexanoyl-[acp] + Malonyl-[acyl-carrier protein] => 3-Oxooctanoyl-[acp]. Hexanoyl-[acp] + Malonyl-[acyl-carrier protein] <=> 3-Oxooctanoyl-[acp] + CO2 + Acyl-carrier protein (R04957, EC 2.3.1.179, 2.3.1.85). Catalysed by fatty acid synthase, animal type: FASN, 129490686; 3-oxoacyl-[acyl-carrier-protein] synthase II: OXSM.
10. 3-Oxooctanoyl-[acp] => (3R)-3-Hydroxyoctanoyl-[acyl-carrier protein]. (3R)-3-Hydroxyoctanoyl-[acyl-carrier protein] + NADP+ <=> 3-Oxooctanoyl-[acp] + NADPH + H+ (R04536, EC 2.3.1.85, 1.1.1.-). Catalysed by fatty acid synthase, animal type: FASN, 129490686; carbonyl reductase 4 / 3-oxoacyl-[acyl-carrier protein] reductase beta subunit: CBR4.
11. (3R)-3-Hydroxyoctanoyl-[acyl-carrier protein] => trans-Oct-2-enoyl-[acp]. (3R)-3-Hydroxyoctanoyl-[acyl-carrier protein] <=> trans-Oct-2-enoyl-[acp] + H2O (R04537, EC 2.3.1.85, 4.2.1.-). Catalysed by fatty acid synthase, animal type: FASN, 129490686; 3-hydroxyacyl-thioester dehydratase, animal type: HTD2.
12. trans-Oct-2-enoyl-[acp] => Octanoyl-[acp]. Octanoyl-[acp] + NADP+ <=> trans-Oct-2-enoyl-[acp] + NADPH + H+ (R04959, EC 2.3.1.85, 1.3.1.-). Catalysed by fatty acid synthase, animal type: FASN, 129490686; mitochondrial enoyl-[acyl-carrier protein] reductase / trans-2-enoyl-CoA reductase: MECR.
13. Octanoyl-[acp] + Malonyl-[acyl-carrier protein] => 3-Oxodecanoyl-[acp]. Octanoyl-[acp] + Malonyl-[acyl-carrier protein] <=> 3-Oxodecanoyl-[acp] + CO2 + Acyl-carrier protein (R04960, EC 2.3.1.179, 2.3.1.85). Catalysed by fatty acid synthase, animal type: FASN, 129490686; 3-oxoacyl-[acyl-carrier-protein] synthase II: OXSM.
14. 3-Oxodecanoyl-[acp] => (3R)-3-Hydroxydecanoyl-[acyl-carrier protein]. (3R)-3-Hydroxydecanoyl-[acyl-carrier protein] + NADP+ <=> 3-Oxodecanoyl-[acp] + NADPH (R04534, EC 2.3.1.85, 1.1.1.-). Catalysed by fatty acid synthase, animal type: FASN, 129490686; carbonyl reductase 4 / 3-oxoacyl-[acyl-carrier protein] reductase beta subunit: CBR4.
15. (3R)-3-Hydroxydecanoyl-[acyl-carrier protein] => trans-Dec-2-enoyl-[acp]. (3R)-3-Hydroxydecanoyl-[acyl-carrier protein] <=> trans-Dec-2-enoyl-[acp] + H2O (R04535, EC 2.3.1.85, 4.2.1.-). Catalysed by fatty acid synthase, animal type: FASN, 129490686; 3-hydroxyacyl-thioester dehydratase, animal type: HTD2.
16. trans-Dec-2-enoyl-[acp] => Decanoyl-[acp]. Decanoyl-[acp] + NADP+ <=> trans-Dec-2-enoyl-[acp] + NADPH + H+ (R04962, EC 2.3.1.85, 1.3.1.-). Catalysed by fatty acid synthase, animal type: FASN, 129490686; mitochondrial enoyl-[acyl-carrier protein] reductase / trans-2-enoyl-CoA reductase: MECR.
17. Decanoyl-[acp] + Malonyl-[acyl-carrier protein] => 3-Oxododecanoyl-[acp]. Decanoyl-[acp] + Malonyl-[acyl-carrier protein] <=> 3-Oxododecanoyl-[acp] + CO2 + Acyl-carrier protein (R04963, EC 2.3.1.179, 2.3.1.85). Catalysed by fatty acid synthase, animal type: FASN, 129490686; 3-oxoacyl-[acyl-carrier-protein] synthase II: OXSM.
18. 3-Oxododecanoyl-[acp] => (3R)-3-Hydroxydodecanoyl-[acyl-carrier protein]. (3R)-3-Hydroxydodecanoyl-[acyl-carrier protein] + NADP+ <=> 3-Oxododecanoyl-[acp] + NADPH + H+ (R04964, EC 2.3.1.85, 1.1.1.-). Catalysed by fatty acid synthase, animal type: FASN, 129490686; carbonyl reductase 4 / 3-oxoacyl-[acyl-carrier protein] reductase beta subunit: CBR4.
19. (3R)-3-Hydroxydodecanoyl-[acyl-carrier protein] => trans-Dodec-2-enoyl-[acp]. (3R)-3-Hydroxydodecanoyl-[acyl-carrier protein] <=> trans-Dodec-2-enoyl-[acp] + H2O (R04965, EC 2.3.1.85, 4.2.1.-). Catalysed by fatty acid synthase, animal type: FASN, 129490686; 3-hydroxyacyl-thioester dehydratase, animal type: HTD2.
20. trans-Dodec-2-enoyl-[acp] => Dodecanoyl-[acyl-carrier protein]. Dodecanoyl-[acyl-carrier protein] + NADP+ <=> trans-Dodec-2-enoyl-[acp] + NADPH + H+ (R04725, EC 2.3.1.85, 1.3.1.-). Catalysed by fatty acid synthase, animal type: FASN, 129490686; mitochondrial enoyl-[acyl-carrier protein] reductase / trans-2-enoyl-CoA reductase: MECR.
21. Dodecanoyl-[acyl-carrier protein] + Malonyl-[acyl-carrier protein] => 3-Oxotetradecanoyl-[acp]. Dodecanoyl-[acyl-carrier protein] + Malonyl-[acyl-carrier protein] <=> 3-Oxotetradecanoyl-[acp] + CO2 + Acyl-carrier protein (R04726, EC 2.3.1.179, 2.3.1.85). Catalysed by fatty acid synthase, animal type: FASN, 129490686; 3-oxoacyl-[acyl-carrier-protein] synthase II: OXSM.
22. 3-Oxotetradecanoyl-[acp] => (3R)-3-Hydroxytetradecanoyl-[acyl-carrier protein]. (3R)-3-Hydroxytetradecanoyl-[acyl-carrier protein] + NADP+ <=> 3-Oxotetradecanoyl-[acp] + NADPH + H+ (R04566, EC 2.3.1.85, 1.1.1.-). Catalysed by fatty acid synthase, animal type: FASN, 129490686; carbonyl reductase 4 / 3-oxoacyl-[acyl-carrier protein] reductase beta subunit: CBR4.
23. (3R)-3-Hydroxytetradecanoyl-[acyl-carrier protein] => trans-Tetradec-2-enoyl-[acp]. (3R)-3-Hydroxytetradecanoyl-[acyl-carrier protein] <=> trans-Tetradec-2-enoyl-[acp] + H2O (R04568, EC 2.3.1.85, 4.2.1.-). Catalysed by fatty acid synthase, animal type: FASN, 129490686; 3-hydroxyacyl-thioester dehydratase, animal type: HTD2.
24. trans-Tetradec-2-enoyl-[acp] => Tetradecanoyl-[acp]. Tetradecanoyl-[acp] + NADP+ <=> trans-Tetradec-2-enoyl-[acp] + NADPH + H+ (R04967, EC 2.3.1.85, 1.3.1.-). Catalysed by fatty acid synthase, animal type: FASN, 129490686; mitochondrial enoyl-[acyl-carrier protein] reductase / trans-2-enoyl-CoA reductase: MECR.
25. Tetradecanoyl-[acp] + Malonyl-[acyl-carrier protein] => 3-Oxohexadecanoyl-[acp]. Tetradecanoyl-[acp] + Malonyl-[acyl-carrier protein] <=> 3-Oxohexadecanoyl-[acp] + CO2 + Acyl-carrier protein (R04968, EC 2.3.1.179, 2.3.1.85). Catalysed by fatty acid synthase, animal type: FASN, 129490686; 3-oxoacyl-[acyl-carrier-protein] synthase II: OXSM.
26. 3-Oxohexadecanoyl-[acp] => (3R)-3-Hydroxypalmitoyl-[acyl-carrier protein]. (3R)-3-Hydroxypalmitoyl-[acyl-carrier protein] + NADP+ <=> 3-Oxohexadecanoyl-[acp] + NADPH + H+ (R04543, EC 2.3.1.85, 1.1.1.-). Catalysed by fatty acid synthase, animal type: FASN, 129490686; carbonyl reductase 4 / 3-oxoacyl-[acyl-carrier protein] reductase beta subunit: CBR4.
27. (3R)-3-Hydroxypalmitoyl-[acyl-carrier protein] => trans-Hexadec-2-enoyl-[acp]. (3R)-3-Hydroxypalmitoyl-[acyl-carrier protein] <=> trans-Hexadec-2-enoyl-[acp] + H2O (R04544, EC 2.3.1.85, 4.2.1.-). Catalysed by fatty acid synthase, animal type: FASN, 129490686; 3-hydroxyacyl-thioester dehydratase, animal type: HTD2.
28. trans-Hexadec-2-enoyl-[acp] => Hexadecanoyl-[acp]. Hexadecanoyl-[acp] + NADP+ <=> trans-Hexadec-2-enoyl-[acp] + NADPH + H+ (R04970, EC 2.3.1.85, 1.3.1.-). Catalysed by fatty acid synthase, animal type: FASN, 129490686; mitochondrial enoyl-[acyl-carrier protein] reductase / trans-2-enoyl-CoA reductase: MECR.

[beta-Oxidation (module M00087, complete in this genome)]
1. Palmitoyl-CoA => trans-Hexadec-2-enoyl-CoA. Palmitoyl-CoA + FAD <=> trans-Hexadec-2-enoyl-CoA + FADH2 (R01279, EC 1.3.3.6, 1.3.8.7, 1.3.8.8, 1.3.8.9). Catalysed by acyl-CoA oxidase: ACOX1 (129462270), ACOX3 (129464487); acyl-CoA dehydrogenase: ACADM (134733657); long-chain-acyl-CoA dehydrogenase: ACADL (129488368); very long chain acyl-CoA dehydrogenase: ACADVL (129470623).
2. trans-Hexadec-2-enoyl-CoA <=> (S)-3-Hydroxyhexadecanoyl-CoA. (S)-3-Hydroxyhexadecanoyl-CoA <=> trans-Hexadec-2-enoyl-CoA + H2O (R04738, EC 4.2.1.17). Catalysed by enoyl-CoA hydratase: ECHS1 (129464005); enoyl-CoA hydratase / 3-hydroxyacyl-CoA dehydrogenase / 3,2-trans-enoyl-CoA isomerase: EHHADH (134733161); enoyl-CoA hydratase / long-chain 3-hydroxyacyl-CoA dehydrogenase: HADHA (129467997), 129483408.
3. (S)-3-Hydroxyhexadecanoyl-CoA <=> 3-Oxopalmitoyl-CoA. (S)-3-Hydroxyhexadecanoyl-CoA + NAD+ <=> 3-Oxopalmitoyl-CoA + NADH + H+ (R04737, EC 1.1.1.211, 1.1.1.35). Catalysed by 3-hydroxyacyl-CoA dehydrogenase: HADH (129492014); enoyl-CoA hydratase / 3-hydroxyacyl-CoA dehydrogenase / 3,2-trans-enoyl-CoA isomerase: EHHADH; enoyl-CoA hydratase / long-chain 3-hydroxyacyl-CoA dehydrogenase: HADHA, 129483408.
4. 3-Oxopalmitoyl-CoA <=> Tetradecanoyl-CoA + Acetyl-CoA. Tetradecanoyl-CoA + Acetyl-CoA <=> CoA + 3-Oxopalmitoyl-CoA (R03991, EC 2.3.1.16). Catalysed by acetyl-CoA acyltransferase 2: ACAA2 (129493468); acetyl-CoA acyltransferase: HADHB (129467778); acetyl-CoA acyltransferase 1: ACAA1 (129484656).
5. Tetradecanoyl-CoA => trans-Tetradec-2-enoyl-CoA. Tetradecanoyl-CoA + FAD <=> trans-Tetradec-2-enoyl-CoA + FADH2 (R03990, EC 1.3.3.6, 1.3.8.7, 1.3.8.8, 1.3.8.9). Catalysed by acyl-CoA oxidase: ACOX1, ACOX3; acyl-CoA dehydrogenase: ACADM; long-chain-acyl-CoA dehydrogenase: ACADL; very long chain acyl-CoA dehydrogenase: ACADVL.
6. trans-Tetradec-2-enoyl-CoA <=> (S)-3-Hydroxytetradecanoyl-CoA. (S)-3-Hydroxytetradecanoyl-CoA <=> trans-Tetradec-2-enoyl-CoA + H2O (R04740, EC 4.2.1.17). Catalysed by enoyl-CoA hydratase: ECHS1; enoyl-CoA hydratase / 3-hydroxyacyl-CoA dehydrogenase / 3,2-trans-enoyl-CoA isomerase: EHHADH; enoyl-CoA hydratase / long-chain 3-hydroxyacyl-CoA dehydrogenase: HADHA, 129483408.
7. (S)-3-Hydroxytetradecanoyl-CoA <=> 3-Oxotetradecanoyl-CoA. (S)-3-Hydroxytetradecanoyl-CoA + NAD+ <=> 3-Oxotetradecanoyl-CoA + NADH (R04739, EC 1.1.1.211, 1.1.1.35). Catalysed by 3-hydroxyacyl-CoA dehydrogenase: HADH; enoyl-CoA hydratase / 3-hydroxyacyl-CoA dehydrogenase / 3,2-trans-enoyl-CoA isomerase: EHHADH; enoyl-CoA hydratase / long-chain 3-hydroxyacyl-CoA dehydrogenase: HADHA, 129483408.
8. 3-Oxotetradecanoyl-CoA <=> Lauroyl-CoA + Acetyl-CoA. Lauroyl-CoA + Acetyl-CoA <=> CoA + 3-Oxotetradecanoyl-CoA (R03858, EC 2.3.1.16). Catalysed by acetyl-CoA acyltransferase 2: ACAA2; acetyl-CoA acyltransferase: HADHB; acetyl-CoA acyltransferase 1: ACAA1.
9. Lauroyl-CoA => 2-trans-Dodecenoyl-CoA. Lauroyl-CoA + FAD <=> 2-trans-Dodecenoyl-CoA + FADH2 (R03857, EC 1.3.3.6, 1.3.8.7, 1.3.8.8). Catalysed by acyl-CoA oxidase: ACOX1, ACOX3; acyl-CoA dehydrogenase: ACADM; long-chain-acyl-CoA dehydrogenase: ACADL.
10. 2-trans-Dodecenoyl-CoA <=> (S)-3-Hydroxydodecanoyl-CoA. (S)-3-Hydroxydodecanoyl-CoA <=> 2-trans-Dodecenoyl-CoA + H2O (R04170, EC 4.2.1.17). Catalysed by enoyl-CoA hydratase: ECHS1; enoyl-CoA hydratase / 3-hydroxyacyl-CoA dehydrogenase / 3,2-trans-enoyl-CoA isomerase: EHHADH; enoyl-CoA hydratase / long-chain 3-hydroxyacyl-CoA dehydrogenase: HADHA, 129483408.
11. (S)-3-Hydroxydodecanoyl-CoA <=> 3-Oxododecanoyl-CoA. (S)-3-Hydroxydodecanoyl-CoA + NAD+ <=> 3-Oxododecanoyl-CoA + NADH + H+ (R04741, EC 1.1.1.211, 1.1.1.35). Catalysed by 3-hydroxyacyl-CoA dehydrogenase: HADH; enoyl-CoA hydratase / 3-hydroxyacyl-CoA dehydrogenase / 3,2-trans-enoyl-CoA isomerase: EHHADH; enoyl-CoA hydratase / long-chain 3-hydroxyacyl-CoA dehydrogenase: HADHA, 129483408.
12. 3-Oxododecanoyl-CoA <=> Decanoyl-CoA + Acetyl-CoA. Decanoyl-CoA + Acetyl-CoA <=> CoA + 3-Oxododecanoyl-CoA (R04742, EC 2.3.1.16). Catalysed by acetyl-CoA acyltransferase 2: ACAA2; acetyl-CoA acyltransferase: HADHB; acetyl-CoA acyltransferase 1: ACAA1.
13. Decanoyl-CoA => trans-Dec-2-enoyl-CoA. Decanoyl-CoA + FAD <=> trans-Dec-2-enoyl-CoA + FADH2 (R04754, EC 1.3.3.6, 1.3.8.7, 1.3.8.8). Catalysed by acyl-CoA oxidase: ACOX1, ACOX3; acyl-CoA dehydrogenase: ACADM; long-chain-acyl-CoA dehydrogenase: ACADL.
14. trans-Dec-2-enoyl-CoA <=> (S)-Hydroxydecanoyl-CoA. (S)-Hydroxydecanoyl-CoA <=> trans-Dec-2-enoyl-CoA + H2O (R04744, EC 4.2.1.17). Catalysed by enoyl-CoA hydratase: ECHS1; enoyl-CoA hydratase / 3-hydroxyacyl-CoA dehydrogenase / 3,2-trans-enoyl-CoA isomerase: EHHADH; enoyl-CoA hydratase / long-chain 3-hydroxyacyl-CoA dehydrogenase: HADHA, 129483408.
15. (S)-Hydroxydecanoyl-CoA <=> 3-Oxodecanoyl-CoA. (S)-Hydroxydecanoyl-CoA + NAD+ <=> 3-Oxodecanoyl-CoA + NADH + H+ (R04743, EC 1.1.1.211, 1.1.1.35). Catalysed by 3-hydroxyacyl-CoA dehydrogenase: HADH; enoyl-CoA hydratase / 3-hydroxyacyl-CoA dehydrogenase / 3,2-trans-enoyl-CoA isomerase: EHHADH; enoyl-CoA hydratase / long-chain 3-hydroxyacyl-CoA dehydrogenase: HADHA, 129483408.
16. 3-Oxodecanoyl-CoA <=> Octanoyl-CoA + Acetyl-CoA. Octanoyl-CoA + Acetyl-CoA <=> CoA + 3-Oxodecanoyl-CoA (R03778, EC 2.3.1.16). Catalysed by acetyl-CoA acyltransferase 2: ACAA2; acetyl-CoA acyltransferase: HADHB; acetyl-CoA acyltransferase 1: ACAA1.
17. Octanoyl-CoA => trans-Oct-2-enoyl-CoA. Octanoyl-CoA + FAD <=> trans-Oct-2-enoyl-CoA + FADH2 (R03777, EC 1.3.3.6, 1.3.8.7, 1.3.8.8). Catalysed by acyl-CoA oxidase: ACOX1, ACOX3; acyl-CoA dehydrogenase: ACADM; long-chain-acyl-CoA dehydrogenase: ACADL.
18. trans-Oct-2-enoyl-CoA <=> (S)-3-Hydroxyoctanoyl-CoA. (S)-3-Hydroxyoctanoyl-CoA <=> trans-Oct-2-enoyl-CoA + H2O (R04746, EC 4.2.1.17). Catalysed by enoyl-CoA hydratase: ECHS1; enoyl-CoA hydratase / 3-hydroxyacyl-CoA dehydrogenase / 3,2-trans-enoyl-CoA isomerase: EHHADH; enoyl-CoA hydratase / long-chain 3-hydroxyacyl-CoA dehydrogenase: HADHA, 129483408.
19. (S)-3-Hydroxyoctanoyl-CoA <=> 3-Oxooctanoyl-CoA. (S)-3-Hydroxyoctanoyl-CoA + NAD+ <=> 3-Oxooctanoyl-CoA + NADH + H+ (R04745, EC 1.1.1.211, 1.1.1.35). Catalysed by 3-hydroxyacyl-CoA dehydrogenase: HADH; enoyl-CoA hydratase / 3-hydroxyacyl-CoA dehydrogenase / 3,2-trans-enoyl-CoA isomerase: EHHADH; enoyl-CoA hydratase / long-chain 3-hydroxyacyl-CoA dehydrogenase: HADHA, 129483408.
20. 3-Oxooctanoyl-CoA <=> Hexanoyl-CoA + Acetyl-CoA. Hexanoyl-CoA + Acetyl-CoA <=> CoA + 3-Oxooctanoyl-CoA (R04747, EC 2.3.1.16). Catalysed by acetyl-CoA acyltransferase 2: ACAA2; acetyl-CoA acyltransferase: HADHB; acetyl-CoA acyltransferase 1: ACAA1.
21. Hexanoyl-CoA => trans-Hex-2-enoyl-CoA. Hexanoyl-CoA + FAD <=> trans-Hex-2-enoyl-CoA + FADH2 (R04751, EC 1.3.3.6, 1.3.8.1, 1.3.8.5, 1.3.8.7, 1.3.8.8). Catalysed by acyl-CoA oxidase: ACOX1, ACOX3; butyryl-CoA dehydrogenase: ACADS (129460132); acyl-CoA dehydrogenase: ACADM; long-chain-acyl-CoA dehydrogenase: ACADL; short-chain 2-methylacyl-CoA dehydrogenase: ACADSB (129464931).
22. trans-Hex-2-enoyl-CoA <=> (S)-Hydroxyhexanoyl-CoA. (S)-Hydroxyhexanoyl-CoA <=> trans-Hex-2-enoyl-CoA + H2O (R04749, EC 4.2.1.17). Catalysed by enoyl-CoA hydratase: ECHS1; enoyl-CoA hydratase / 3-hydroxyacyl-CoA dehydrogenase / 3,2-trans-enoyl-CoA isomerase: EHHADH; enoyl-CoA hydratase / long-chain 3-hydroxyacyl-CoA dehydrogenase: HADHA, 129483408.
23. (S)-Hydroxyhexanoyl-CoA <=> 3-Oxohexanoyl-CoA. (S)-Hydroxyhexanoyl-CoA + NAD+ <=> 3-Oxohexanoyl-CoA + NADH + H+ (R04748, EC 1.1.1.211, 1.1.1.35). Catalysed by 3-hydroxyacyl-CoA dehydrogenase: HADH; enoyl-CoA hydratase / 3-hydroxyacyl-CoA dehydrogenase / 3,2-trans-enoyl-CoA isomerase: EHHADH; enoyl-CoA hydratase / long-chain 3-hydroxyacyl-CoA dehydrogenase: HADHA, 129483408.
